One subsystem of AGORA 1.03 Micromonospora aurantiaca ATCC 27029, a genome-scale metabolic model of Micromonospora aurantiaca ATCC 27029: 11 reactions and 26 genes.

- proton + trans-Hex-2-enoyl-CoA + Nicotinamide adenine dinucleotide - reduced <=> Hexanoyl-CoA (n-C6:0CoA) + Nicotinamide adenine dinucleotide in the cytosol. acyl-CoA dehydrogenase (hexanoyl-CoA) (EC 1.3.1.44), encoded by g.2745.peg.316 or g.2745.peg.6266 or g.2745.peg.2048 or g.2745.peg.4549 or g.2745.peg.1591 or g.2745.peg.1856.
- (R)-Acetoin + Coenzyme A + Nicotinamide adenine dinucleotide <=> acetaldehyde + Acetyl-CoA + proton + Nicotinamide adenine dinucleotide - reduced in the cytosol. acetoin dehydrogenase complex, encoded by (g.2745.peg.1234 or g.2745.peg.2846) and unknown gene and g.2745.peg.2676 and unknown gene.
- (R)-3-hydroxybutyrate + Nicotinamide adenine dinucleotide <=> acetoacetate + proton + Nicotinamide adenine dinucleotide - reduced in the cytosol. (R)-3-Hydroxybutanoate:NAD+ oxidoreductase (EC 1.1.1.30), encoded by g.2745.peg.1754 or g.2745.peg.1226.
- Flavin adenine dinucleotide oxidized + glutaryl-CoA(5-) + proton => crotonoyl-CoA(4-) + carbon dioxide + Flavin adenine dinucleotide reduced in the cytosol. glutaryl-CoA dehydrogenase, encoded by g.2745.peg.4301.
- crotonoyl-CoA(4-) + proton + Nicotinamide adenine dinucleotide - reduced <=> Butanoyl-CoA + Nicotinamide adenine dinucleotide in the cytosol. acyl-CoA dehydrogenase (butanoyl-CoA) (EC 1.3.1.44, 1.3.1.9, 1.3.99.2), encoded by (g.2745.peg.6266 or g.2745.peg.316 or g.2745.peg.1856 or g.2745.peg.2048 or g.2745.peg.4549 or g.2745.peg.1591) or (g.2745.peg.3010 or g.2745.peg.3803 or g.2745.peg.1634).
- Butanoyl-CoA + Flavin adenine dinucleotide oxidized => crotonoyl-CoA(4-) + Flavin adenine dinucleotide reduced in the cytosol. acyl-CoA dehydrogenase (butanoyl-CoA), encoded by g.2745.peg.5492 or g.2745.peg.6030 or g.2745.peg.5650.
- Hydroxymethylglutaryl-CoA => acetoacetate + Acetyl-CoA in the cytosol. Hydroxymethylglutaryl-CoA lyase (EC 4.1.3.4), encoded by g.2745.peg.3437 or g.2745.peg.6111.
- Acetoacetyl-CoA + proton + Nicotinamide adenine dinucleotide phosphate - reduced => (S)-3-hydroxybutanoyl-CoA(4-) + Nicotinamide adenine dinucleotide phosphate in the cytosol. acetoacetyl-CoA reductase reversible, encoded by (g.2745.peg.1516 or g.2745.peg.3388 or g.2745.peg.4891) or (g.2745.peg.3388 or g.2745.peg.4891 or g.2745.peg.1516).
- (S)-3-hydroxybutanoyl-CoA(4-) <=> (R)-3-hydroxybutanoyl-CoA(4-) in the cytosol. (S)-3-Hydroxybutanoyl-coa[c] 3-epimerase, encoded by (g.2745.peg.854 or g.2745.peg.1967) or (g.2745.peg.1967 or g.2745.peg.854).
- Water + Nicotinamide adenine dinucleotide + Succinic semialdehyde <=> 2 proton + Nicotinamide adenine dinucleotide - reduced + Succinate in the cytosol. succinate-semialdehyde dehydrogenase (NAD), reversible, encoded by g.2745.peg.1480.
- Water + Nicotinamide adenine dinucleotide phosphate + Succinic semialdehyde <=> 2 proton + Nicotinamide adenine dinucleotide phosphate - reduced + Succinate in the cytosol. succinate-semialdehyde dehydrogenase (NADP), reversible, encoded by g.2745.peg.1480.

Subsystem: Butanoate metabolism